One subsystem of Path2Models BMID000000142571, a genome-scale metabolic model of Chlamydia trachomatis F/SotonF3: 1 reaction and 1 gene.
The model assigns no subsystems; reactions are grouped by the KEGG pathway of their KEGG reaction, so a group may be only a fragment of its pathway. Arrows are two-way because the pipeline did not curate directions.

1. L-arginine carboxy-lyase (agmatine-forming), EC 4.1.1.19
   H(+) + L-argininium(1+) ⇌ CO(2) + agmatinium(2+)  (intracellular)
   Genes: MetaCyc_GJU4_394_MONOMER
   KEGG R00566

Subsystem: Arginine and proline metabolism